NAD de novo biosynthesis IV (anaerobic) in an organism or community that the file does not name
Subsystem of GCA_900106755.1 (dienerlab/2026_strain_course), a genome-scale metabolic model of an organism or community that the file does not name. It holds 6 reactions and 4 genes.

- ATP + Nicotinamide ribonucleotide <=> NAD + PPi in the cytosol. ATP:nicotinamide-nucleotide adenylyltransferase (EC 2.7.7.18), encoded by FNNN01000002_1_187.
- Iminoaspartate + Glycerone-phosphate => 2 H2O + Phosphate + Quinolinate in the cytosol. glycerone phosphate:iminosuccinate alkyltransferase (cyclizing) (EC 2.5.1.72), encoded by FNNN01000008_1_83.
- H+ + PRPP + Quinolinate => CO2 + PPi + Nicotinate ribonucleotide in the cytosol. Nicotinate-nucleotide:pyrophosphate phosphoribosyltransferase (carboxylating) (EC 2.4.2.19), encoded by FNNN01000015_1_51.
- ATP + Nicotinate ribonucleotide <=> PPi + Deamido-NAD in the cytosol. ATP:nicotinamide-nucleotide adenylyltransferase (EC 2.7.7.18), encoded by FNNN01000002_1_187.
- ATP + NH3 + Deamido-NAD => 2 H+ + NAD + AMP + PPi in the cytosol. deamido-NAD+:ammonia ligase (AMP-forming) (EC 6.3.5.1), encoded by FNNN01000006_1_48.
- H2O + ATP + L-Glutamine + Deamido-NAD => 2 H+ + NAD + AMP + L-Glutamate + PPi in the cytosol. Deamido-NAD+:L-glutamine amido-ligase (AMP-forming) (EC 6.3.5.1), encoded by FNNN01000006_1_48.